One subsystem of Escherichia coli str. K-12 substr. MG1655 (brsynth/rpExtractSink), a genome-scale metabolic model of Escherichia coli K-12: 9 reactions and 6 genes.
The model file names no subsystems; reactions are grouped by the subsystem or pathway that their identifiers have in BiGG, VMH, KEGG or MetaCyc, so a group may be only a fragment of its pathway.

- 3 H2O + GTP → 2 H(+) + diphosphate + formate + 2,5-diamino-6-hydroxy-4-(5-phosphoribosylamino)-pyrimidine in the cytoplasm. R7633CF96 (EC 3.5.4.25), encoded by RIBA_ECOLI.
- H(+) + H2O + 2,5-diamino-6-hydroxy-4-(5-phosphoribosylamino)-pyrimidine → NH4(+) + 5-amino-6-(5-phospho-D-ribosylamino)uracil in the cytoplasm. RA2FC8FAE (EC 3.5.4.26), encoded by RIBD_ECOLI.
- H(+) + 5-amino-6-(5-phospho-D-ribosylamino)uracil + NADPH → 5-amino-6-(5-phospho-D-ribitylamino)uracil + NADP(+) in the cytoplasm. RA50435 (EC 1.1.1.193), encoded by RIBD_ECOLI.
- 5-amino-6-(5-phospho-D-ribitylamino)uracil + H2O → 5-amino-6-(D-ribitylamino)uracil + phosphate in the cytoplasm. R304892D8 (EC 3.1.3.-, 3.1.3.104), no gene assigned.
- 2-hydroxy-3-oxobutyl phosphate + 5-amino-6-(D-ribitylamino)uracil → H(+) + 6,7-dimethyl-8-(1-D-ribityl)lumazine + 2 H2O + phosphate in the cytoplasm. R8AFA63BD (EC 2.5.1.78, 2.5.1.9), encoded by RISA_ECOLI.
- H(+) + 2 6,7-dimethyl-8-(1-D-ribityl)lumazine → riboflavin + 5-amino-6-(D-ribitylamino)uracil in the cytoplasm. RAFD42FFA (EC 2.5.1.9), encoded by RISB_ECOLI.
- riboflavin + ATP → H(+) + FMN + ADP in the cytoplasm. R6828AD40 (EC 2.7.1.26), encoded by RIBF_ECOLI.
- H(+) + FMN + ATP → diphosphate + FAD in the cytoplasm. RBB942DF5 (EC 2.7.7.2), encoded by RIBF_ECOLI.
- D-ribulose 5-phosphate → H(+) + 2-hydroxy-3-oxobutyl phosphate + formate in the cytoplasm. R86D6FB41 (EC 4.1.99.12), encoded by RIBB_ECOLI.

Genes: RIBF_ECOLI, RIBA_ECOLI, RIBB_ECOLI, RISA_ECOLI, RIBD_ECOLI, RISB_ECOLI

Subsystem: metacyc:flavin biosynthesis I (bacteria and plants)